One subsystem of AGORA2 Bacillus cereus BAG4O 1, a genome-scale metabolic model of Bacillus cereus BAG4O 1, version 2.01: 18 reactions and 30 genes.

1. L-aspartate oxidase, EC 1.4.3.16
   L-aspartate + H2O + O2 → Hydrogen peroxide + Ammonium + Oxaloacetate  (cytosol)
   Genes: IE7_RS21675 or WP_001138536.1

2. L-aspartate oxidase, EC 1.4.3.16
   L-aspartate + Fumarate → H+ + Iminoaspartate + Succinate  (cytosol)

3. quinolinate synthase, EC 4.1.99.-
   Dihydroxyacetone phosphate + Iminoaspartate → 2 H2O + phosphate + quinolinate(2-)  (cytosol)
   Genes: 1053185.3.4334.peg

4. Nicotinate-Nucleotide Diphosphorylase (Carboxylating), EC 2.4.2.19
   2 H+ + 5-Phospho-alpha-D-ribose 1-diphosphate + quinolinate(2-) → CO2 + Nicotinate D-ribonucleotide + Diphosphate  (cytosol)
   Genes: 1053185.3.4335.peg

5. Nicotinate-Nucleotide Adenylyltransferase, EC 2.7.7.1, 2.7.7.18
   ATP + H+ + Nicotinate D-ribonucleotide → Deamino-NAD+ + Diphosphate  (cytosol)
   Genes: 1053185.3.4238_4.peg

6. NAD synthase (nh3), EC 6.3.1.5, 6.3.5.1
   ATP + Deamino-NAD+ + Ammonium → AMP + H+ + NAD+ + Diphosphate  (cytosol)
   Genes: 1053185.3.1770.peg

7. Nicotinate-nucleotide dimethylbenzimidazole phosphoribosyltransferase, EC 2.4.2.21
   5,6-Dimethylbenzimidazole + Nicotinate D-ribonucleotide → N1-(5-Phospho-alpha-D-ribosyl)-5,6-dimethylbenzimidazole + H+ + Nicotinate  (cytosol)

8. NAPRTase, EC 2.4.2.11
   H+ + Nicotinate + 5-Phospho-alpha-D-ribose 1-diphosphate → Nicotinate D-ribonucleotide + Diphosphate  (cytosol)
   Genes: IE7_RS02465 or WP_000150186.1 or IE7_RS22950 or WP_000658370.1

9. Nicotinate D-Ribonucleotide Phosphohydrolase, EC 3.1.3.-, 3.1.3.5
   H2O + Nicotinate D-ribonucleotide → Nicotinate D-ribonucleoside + phosphate  (cytosol)
   Genes: IE7_RS15020 or IE7_RS20030

10. nucleotide phosphatase, EC 2.4.2.1
   H+ + Nicotinate + alpha-D-Ribose 1-phosphate ⇌ Nicotinate D-ribonucleoside + phosphate  (cytosol)
   Genes: (IE7_RS19960 or IE7_RS06750 or IE7_RS24190) or (WP_001078446.1 or WP_000110705.1)

11. Nicotinamide-D-Ribonucleotide Amidohydrolase, EC 3.5.1.42
   H2O + NMN ⇌ Ammonium + Nicotinate D-ribonucleotide  (cytosol)
   Genes: WP_000346263.1 or WP_000844643.1 or WP_000768750.1 or IE7_RS14510 or IE7_RS15675 or IE7_RS13095

12. L-aspartate oxidase, EC 1.4.3.16
   L-aspartate + O2 → Hydrogen peroxide + H+ + Iminoaspartate  (cytosol)
   Genes: 1053185.3.4336.peg

13. NAD Kinase, EC 2.7.1.23
   ATP + NAD+ → ADP + H+ + NADP+  (cytosol)
   Genes: IE7_RS05495 or WP_000673182.1

14. NAD kinase (dTTP), EC 2.7.1.23
   dTTP + NAD+ → dTDP + H+ + NADP+  (cytosol)
   Genes: IE7_RS05495 or WP_000673182.1

15. nicotinamide-nucleotide adenylyltransferase, EC 2.7.7.1, 2.7.7.18
   ATP + H+ + NMN → NAD+ + Diphosphate  (cytosol)
   Genes: IE7_RS20860 or IE7_RS21190

16. NMN phosphatase, EC 3.1.3.2
   ADP + H+ + NMN → ATP + N-Ribosylnicotinamide  (cytosol)
   Genes: IE7_RS18540

17. Purine-Nucleoside Phosphorylase, EC 2.4.2.-, 2.4.2.1
   phosphate + N-Ribosylnicotinamide ⇌ H+ + Nicotinamide + alpha-D-Ribose 1-phosphate  (cytosol)
   Genes: (IE7_RS19960 or IE7_RS06750 or IE7_RS24190) or IE7_RS19960 or (WP_000110705.1 or WP_001078446.1)

18. nicotinamidase, EC 3.5.1.19
   H2O + Nicotinamide → Nicotinate + Ammonium  (cytosol)
   Genes: IE7_RS10100

Subsystem: NAD metabolism